rhizobactin 1021 biosynthesis in an organism or community that the file does not name
Subsystem of Generated from BioCyc Pathway/Genome Database (bernardnguyen/RetSynth), a genome-scale metabolic model of an organism or community that the file does not name. It holds 3 reactions and 3 genes.

reaction | equation | compartment | EC | gene rule | PMID
RXN-682 | propane-1,3-diamine + oxygen + NADPH → N4-hydroxy-1-aminopropane + H2O + NADP+ | CCO-CYTOSOL | - | RA1262 | -
RXN-683 | N4-hydroxy-1-aminopropane + acetyl-CoA → N4-acetyl-N4-hydroxy-1-aminopropane + CoA | CCO-CYTOSOL | - | RA1261 | -
RXN-684 | 2 N4-acetyl-N4-hydroxy-1-aminopropane + citrate → rhizobactin 1021 core + 2 H2O | CCO-CYTOSOL | - | RA1263 and RA1261 | -